One subsystem of Path2Models BMID000000141955, a genome-scale metabolic model of Helicobacter hepaticus (strain ATCC 51449 / 3B1): 19 reactions and 16 genes.
The model assigns no subsystems; reactions are grouped by the KEGG pathway of their KEGG reaction, so a group may be only a fragment of its pathway. Arrows are two-way because the pipeline did not curate directions.

- chorismate(2-) + L-glutamine zwitterion ⇌ 4-amino-4-deoxychorismate(1-) + L-glutamate in the intracellular. chorismate:L-glutamine aminotransferase (EC 2.6.1.85), encoded by HH0303 or HH0304 or MetaCyc_GHUA_502_MONOMER. KEGG R01716.
- H(+) + pyruvate + 4-aminobenzoate ⇌ 4-amino-4-deoxychorismate(1-) in the intracellular. 4-amino-4-deoxychorismate pyruvate-lyase (EC 4.1.3.38), encoded by HH0304 or MetaCyc_GHUA_467_MONOMER. KEGG R05553.
- Tetrahydrofolyl-[Glu](n) + ATP + L-glutamate ⇌ Tetrahydrofolyl-[Glu](n) + ADP + phosphate in the intracellular. Tetrahydrofolyl-[Glu](n):L-glutamate gamma-ligase (ADP-forming) (EC 6.3.2.17), encoded by HH0462. KEGG R04241.
- ATP + (6S)-5,6,7,8-tetrahydrofolate + L-glutamate ⇌ a tetrahydrofolate-glutamate + ADP + phosphate in the intracellular. Tetrahydrofolate:L-glutamate gamma-ligase (ADP-forming) (EC 6.3.2.17), encoded by HH0462. KEGG R00942.
- H(+) + dihydrofolate(2-) + ADP + phosphate ⇌ ATP + L-glutamate + 7,8-dihydropteroate in the intracellular. 7,8-dihydropteroate:L-glutamate ligase (ADP-forming) (EC 6.3.2.12, 6.3.2.17), encoded by HH0462 or MetaCyc_GHUA_479_MONOMER. KEGG R02237.
- 2-Amino-4-hydroxy-6-hydroxymethyl-7,8-dihydropteridine diphosphate + 4-aminobenzoate ⇌ diphosphate(3-) + 7,8-dihydropteroate in the intracellular. 2-amino-4-hydroxy-6-hydroxymethyl-7,8-dihydropteridine-diphosphate:4-aminobenzoate 2-amino-4-hydroxydihydropteridine-6-methenyltransferase (EC 2.5.1.15), encoded by HH0621 or MetaCyc_GHUA_642_MONOMER. KEGG R03067.
- H2O + 7,8-dihydropteroate ⇌ 4-aminobenzoate + 2-amino-6-(hydroxymethyl)-7,8-dihydropteridin-4-ol in the intracellular. 2-amino-4-hydroxy-6-hydroxymethyl-7,8-dihydropteridine:4-aminobenzoate 2-amino-4-hydroxydihydropteridine-6-methenyltransferase (EC 2.5.1.15), encoded by HH0621. KEGG R03066.
- H(+) + 2-Amino-4-hydroxy-6-hydroxymethyl-7,8-dihydropteridine diphosphate + AMP ⇌ ATP + 2-amino-6-(hydroxymethyl)-7,8-dihydropteridin-4-ol in the intracellular. ATP:2-amino-4-hydroxy-6-hydroxymethyl-7,8-dihydropteridine 6'-pyrophosphotransferase (EC 2.7.6.3), encoded by HH1142 or MetaCyc_GHUA_1177_MONOMER. KEGG R03503.
- 7,8-dihydroneopterin ⇌ glycolaldehyde + 2-amino-6-(hydroxymethyl)-7,8-dihydropteridin-4-ol in the intracellular. 2-amino-4-hydroxy-6-(D-erythro-1,2,3-trihydroxypropyl)-7,8-dihydropteridine glycolaldehyde-lyase (EC 4.1.2.25), encoded by HH0924. KEGG R03504.
- H2O + GTP ⇌ diphosphate(3-) + cyclic pyranopterin monophosphate hydrate in the intracellular. GTP 8,9-lyase (cyclic pyranopterin monophosphate-forming) (EC 4.1.99.18), encoded by HH0052 or HH1020. KEGG R09394.
- cyclic pyranopterin monophosphate hydrate + 2 a sulfur acceptor ⇌ Molybdopterin in the intracellular. R09395, encoded by HH0046 or HH0047. KEGG R09395.
- H2O + 7,8-dihydroneopterin 3'-triphosphate(4-) ⇌ H(+) + diphosphate(3-) + 7,8-dihydroneopterin 3'-phosphate(2-) in the intracellular. R04638 (EC 3.6.1.-, 3.6.1.n4), no gene assigned. KEGG R04638.
- phosphate + 7,8-dihydroneopterin ⇌ 7,8-dihydroneopterin 3'-phosphate(2-) + H2O in the intracellular. R04621 (EC 3.6.1.-), no gene assigned. KEGG R04621.
- H(+) + H2O + 7,8-dihydroneopterin 3'-triphosphate(4-) ⇌ 2,5-Diamino-6-(5'-triphosphoryl-3',4'-trihydroxy-2'-oxopentyl)- amino-4-oxopyrimidine in the intracellular. 2-Amino-4-hydroxy-6-(erythro-1,2,3-trihydroxypropyl) dihydropteridine triphosphate hydrolase (EC 3.5.4.16), encoded by HH1712. KEGG R04639.
- H(+) + triaminopyrimidine triphosphate ⇌ 2,5-Diamino-6-(5'-triphosphoryl-3',4'-trihydroxy-2'-oxopentyl)- amino-4-oxopyrimidine in the intracellular. 2,5-Diaminopyrimidine nucleoside triphosphate mutase (EC 3.5.4.16), encoded by HH1712. KEGG R05048.
- H(+) + H2O + GTP ⇌ Formamidopyrimidine nucleoside triphosphate in the intracellular. GTP 8,9-hydrolase (EC 3.5.4.16), encoded by HH1712. KEGG R00428.
- H2O + Formamidopyrimidine nucleoside triphosphate ⇌ 2 H(+) + formate + triaminopyrimidine triphosphate in the intracellular. formamidopyrimidine nucleoside triphosphate amidohydrolase (EC 3.5.4.16), encoded by HH1712. KEGG R05046.
- 3 H(+) + 7-cyano-7-deazaguanine + 2 NADPH ⇌ 7-ammoniomethyl-7-deazaguanine + 2 NADP(+) in the intracellular. 7-aminomethyl-7-carbaguanine:NADP+ oxidoreductase (EC 1.7.1.13), no gene assigned. KEGG R07605.
- H(+) + dihydrofolate(2-) + NADPH ⇌ NADP(+) + (6S)-5,6,7,8-tetrahydrofolate in the intracellular. 5,6,7,8-tetrahydrofolate:NADP+ oxidoreductase (EC 1.5.1.3), no gene assigned. KEGG R00939.

Subsystem: Folate biosynthesis